One subsystem of Leptolyngbya_sp.O-77 (paromita98/RECONSTRUCTION-OF-GENOME-SCALE-METABOLIC-MODEL), a genome-scale metabolic model of an organism or community that the file does not name: 36 reactions and 17 genes.

1. ATP:D-glucose 6-phosphotransferase, EC 2.7.1.1, 2.7.1.2
   D-Glucose + ATP => H+ + ADP + D-glucose-6-phosphate  (cytosol)
   Genes: NZ_AP017367_1_584197_585234

2. D-glucose-6-phosphate aldose-ketose-isomerase, EC 5.3.1.9
   D-glucose-6-phosphate <=> D-fructose-6-phosphate  (cytosol)
   Genes: NZ_AP017367_1_1253270_1251738

3. D-Fructose 6-phosphate:D-glyceraldehyde-3-phosphate glycolaldehyde transferase, EC 2.2.1.1
   D-fructose-6-phosphate + Glyceraldehyde3-phosphate <=> D-Xylulose5-phosphate + D-Erythrose4-phosphate  (cytosol)
   Genes: NZ_AP017367_1_3904138_3906129

4. D-Ribulose-5-phosphate 3-epimerase, EC 5.1.3.1
   D-Ribulose5-phosphate <=> D-Xylulose5-phosphate  (cytosol)
   Genes: NZ_AP017367_1_923663_924346

5. D-Xylulose 5-phosphate D-glyceraldehyde-3-phosphate-lyase (adding phosphate; acetyl-phosphate-forming), EC 4.1.2.9
   Phosphate + D-Xylulose5-phosphate => H2O + Acetylphosphate + Glyceraldehyde3-phosphate  (cytosol)
   Genes: NZ_AP017367_1_1866124_1868463

6. D-Glyceraldehyde-3-phosphate:NAD+ oxidoreductase(phosphorylating), EC 1.2.1.12
   Phosphate + NAD + Glyceraldehyde3-phosphate <=> H+ + NADH + 1,3-Bisphospho-D-glycerate  (cytosol)
   Genes: NZ_AP017367_1_245737_246747 or NZ_AP017367_1_2917620_2918612 or NZ_AP017367_1_4434917_4433934

7. ATP:3-phospho-D-glycerate 1-phosphotransferase, EC 2.7.2.3
   3-Phosphoglycerate + ATP <=> ADP + 1,3-Bisphospho-D-glycerate  (cytosol)
   Genes: NZ_AP017367_1_3010563_3011777

8. Sedoheptulose-7-phosphate:D-glyceraldehyde-3-phosphate glycolaldehyde transferase, EC 2.2.1.1
   Glyceraldehyde3-phosphate + Sedoheptulose7-phosphate <=> ribose-5-phosphate + D-Xylulose5-phosphate  (cytosol)
   Genes: NZ_AP017367_1_3904138_3906129

9. D-ribose-5-phosphate aldose-ketose-isomerase, EC 5.3.1.6
   ribose-5-phosphate <=> D-Ribulose5-phosphate  (cytosol)
   Genes: NZ_AP017367_1_3486273_3485596

10. D-ribose-5-phosphate aldose-ketose-isomerase, EC 5.3.1.6
   alpha-D-Ribose 5-phosphate <=> D-Ribulose5-phosphate  (cytosol)
   Genes: NZ_AP017367_1_3486273_3485596

11. sedoheptulose-7-phosphate:D-glyceraldehyde-3-phosphate glycolaldehydetransferase, EC 2.2.1.1
   ribose-5-phosphate + Aminofructose 6-phosphate <=> Sedoheptulose7-phosphate + Iminoerythrose 4-phosphate  (cytosol)
   Genes: NZ_AP017367_1_3904138_3906129

12. sedoheptulose-7-phosphate:D-glyceraldehyde-3-phosphate glyceronetransferase, EC 2.2.1.2
   Glyceraldehyde3-phosphate + Sedoheptulose7-phosphate <=> D-fructose-6-phosphate + D-Erythrose4-phosphate  (cytosol)
   Genes: NZ_AP017367_1_3013109_3012114

13. beta-D-Glucose 6-phosphate ketol-isomerase, EC 5.3.1.9
   beta-D-Glucose 6-phosphate <=> D-fructose-6-phosphate  (cytosol)
   Genes: NZ_AP017367_1_1253270_1251738

14. beta-D-Fructose 6-phosphate:D-glyceraldehyde-3-phosphate glycolaldehyde transferase, EC 2.2.1.1
   Glyceraldehyde3-phosphate + 6-O-phosphonato-beta-D-fructofuranose <=> D-Xylulose5-phosphate + D-Erythrose4-phosphate  (cytosol)
   Genes: NZ_AP017367_1_3904138_3906129

15. D-xylulose-5-phosphate:thiamin diphosphate glycolaldehydetransferase, EC 2.2.1.1
   TPP + D-Xylulose5-phosphate <=> Glyceraldehyde3-phosphate + 2-(1,2-Dihydroxyethyl)-TPP  (cytosol)
   Genes: NZ_AP017367_1_3904138_3906129

16. Sedoheptulose-7-phosphate:D-glyceraldehyde-3-phosphate glycolaldehyde transferase, EC 2.2.1.1
   Glyceraldehyde3-phosphate + Sedoheptulose7-phosphate <=> D-Xylulose5-phosphate + alpha-D-Ribose 5-phosphate  (cytosol)
   Genes: NZ_AP017367_1_3904138_3906129

17. sedoheptulose-7-phosphate:D-glyceraldehyde-3-phosphate glycolaldehydetransferase, EC 2.2.1.1
   Aminofructose 6-phosphate + alpha-D-Ribose 5-phosphate <=> Sedoheptulose7-phosphate + Iminoerythrose 4-phosphate  (cytosol)
   Genes: NZ_AP017367_1_3904138_3906129

18. D-Sedoheptulose-7-phosphate:thiamin diphosphate glycolaldehydetransferase, EC 2.2.1.1
   TPP + Sedoheptulose7-phosphate <=> ribose-5-phosphate + 2-(1,2-Dihydroxyethyl)-TPP  (cytosol)
   Genes: NZ_AP017367_1_3904138_3906129

19. D-Sedoheptulose-7-phosphate:thiamin diphosphate glycolaldehydetransferase, EC 2.2.1.1
   TPP + Sedoheptulose7-phosphate <=> 2-(1,2-Dihydroxyethyl)-TPP + alpha-D-Ribose 5-phosphate  (cytosol)
   Genes: NZ_AP017367_1_3904138_3906129

20. ATP:acetate phosphotransferase, EC 2.7.2.1
   ATP + Acetate <=> ADP + Acetylphosphate  (cytosol)
   Genes: NZ_AP017367_1_369981_371189

21. alpha-D-Glucose 6-phosphate ketol-isomerase, EC 5.3.1.9
   D-glucose-6-phosphate <=> beta-D-Glucose 6-phosphate  (cytosol)
   Genes: NZ_AP017367_1_1253270_1251738

22. 2-phospho-D-glycerate hydro-lyase (phosphoenolpyruvate-forming), EC 4.2.1.11
   2-Phospho-D-glycerate <=> H2O + Phosphoenolpyruvate  (cytosol)
   Genes: NZ_AP017367_1_1406654_1407637

23. ATP:pyruvate 2-O-phosphotransferase, EC 2.7.1.40
   H+ + ADP + Phosphoenolpyruvate => Pyruvate + ATP  (cytosol)
   Genes: NZ_AP017367_1_1684548_1682818 or NZ_AP017367_1_5405587_5404190

24. GTP:pyruvate 2-O-phosphotransferase, EC 2.7.1.40
   H+ + Phosphoenolpyruvate + GDP => Pyruvate + GTP  (cytosol)
   Genes: NZ_AP017367_1_1684548_1682818 or NZ_AP017367_1_5405587_5404190

25. CTP:pyruvate 2-O-phosphotransferase, EC 2.7.1.40
   H+ + Phosphoenolpyruvate + CDP => Pyruvate + CTP  (cytosol)
   Genes: NZ_AP017367_1_1684548_1682818 or NZ_AP017367_1_5405587_5404190

26. UTP:pyruvate 2-O-phosphotransferase, EC 2.7.1.40
   H+ + UDP + Phosphoenolpyruvate => Pyruvate + UTP  (cytosol)
   Genes: NZ_AP017367_1_1684548_1682818 or NZ_AP017367_1_5405587_5404190

27. ITP:pyruvate 2-O-phosphotransferase, EC 2.7.1.40
   H+ + Phosphoenolpyruvate + IDP => Pyruvate + ITP  (cytosol)
   Genes: NZ_AP017367_1_1684548_1682818 or NZ_AP017367_1_5405587_5404190

28. dATP:pyruvate 2-O-phosphotransferase, EC 2.7.1.40
   H+ + Phosphoenolpyruvate + dADP => Pyruvate + dATP  (cytosol)
   Genes: NZ_AP017367_1_1684548_1682818 or NZ_AP017367_1_5405587_5404190

29. dGTP:pyruvate 2-O-phosphotransferase, EC 2.7.1.40
   H+ + Phosphoenolpyruvate + dGDP => Pyruvate + dGTP  (cytosol)
   Genes: NZ_AP017367_1_1684548_1682818 or NZ_AP017367_1_5405587_5404190

30. NTP:pyruvate O2-phosphotransferase, EC 2.7.1.40
   H+ + Phosphoenolpyruvate + NDP => Pyruvate + NTP  (cytosol)
   Genes: NZ_AP017367_1_1684548_1682818 or NZ_AP017367_1_5405587_5404190

31. 2-Phospho-D-glycerate 2,3-phosphomutase, EC 5.4.2.12
   2-Phospho-D-glycerate <=> 3-Phosphoglycerate  (cytosol)
   Genes: NZ_AP017367_1_1991916_1990384 or NZ_AP017367_1_5404072_5403413

32. ATP:beta-D-glucose 6-phosphotransferase, EC 2.7.1.1, 2.7.1.2
   beta-D-Glucose + ATP => H+ + ADP + beta-D-Glucose 6-phosphate  (cytosol)
   Genes: NZ_AP017367_1_584197_585234

33. 3-Phospho-D-erythronate hydro-lyase, EC 4.2.1.11
   3-Phospho-D-erythronate <=> H2O + Phosphoenol-4-deoxy-3-tetrulosonate  (cytosol)
   Genes: NZ_AP017367_1_1406654_1407637

34. ATP:alpha-D-glucose 6-phosphotransferase, EC 2.7.1.1, 2.7.1.2
   ATP + ALPHA-D-GLUCOSE => H+ + ADP + 6-O-phosphonato-alpha-D-glucopyranose  (cytosol)
   Genes: NZ_AP017367_1_584197_585234

35. alpha-D-Glucose 6-phosphate ketol-isomerase, EC 5.3.1.9
   6-O-phosphonato-alpha-D-glucopyranose <=> 6-O-phosphonato-beta-D-fructofuranose  (cytosol)
   Genes: NZ_AP017367_1_1253270_1251738

36. Ribulose Phosphate 3 Epimerase, EC 5.1.3.1
   L-ribulose-5-phosphate <=> L-Xylulose 5-phosphate  (cytosol)
   Genes: NZ_AP017367_1_923663_924346

Genes: NZ_AP017367_1_1684548_1682818, NZ_AP017367_1_5405587_5404190, NZ_AP017367_1_584197_585234, NZ_AP017367_1_369981_371189, NZ_AP017367_1_1406654_1407637, NZ_AP017367_1_1253270_1251738, NZ_AP017367_1_3486273_3485596, NZ_AP017367_1_245737_246747, NZ_AP017367_1_2917620_2918612, NZ_AP017367_1_4434917_4433934, NZ_AP017367_1_3904138_3906129, NZ_AP017367_1_3010563_3011777, NZ_AP017367_1_1991916_1990384, NZ_AP017367_1_5404072_5403413, NZ_AP017367_1_923663_924346, NZ_AP017367_1_1866124_1868463, NZ_AP017367_1_3013109_3012114

Subsystem: Bifidobacterium shunt